Cardiolipin Biosynthesis CL(8:0/18:2(9Z,11Z)/a-21:0/24:0) (SMP0701907)

Organism: Rattus norvegicus
Category: Metabolite Pathway / Metabolic
Propagated by homology from SMP0241892

Summary
Cardiolipin (CL) is an important component of the inner mitochondrial membrane where it constitutes about 20% of the total lipid composition. It is essential for the optimal function of numerous enzymes that are involved in mitochondrial energy metabolism (Wikipedia). Cardiolipin biosynthesis occurs mainly in the mitochondria, but there also exists an alternative synthesis route for CDP-diacylglycerol that takes place in the endoplasmic reticulum. This second route may supplement this pathway. All membrane-localized enzymes are coloured dark green in the image. First, dihydroxyacetone phosphate (or glycerone phosphate) from glycolysis is used by the cytosolic enzyme glycerol-3-phosphate dehydrogenase [NAD(+)] to synthesize sn-glycerol 3-phosphate. Second, the mitochondrial outer membrane enzyme glycerol-3-phosphate acyltransferase esterifies an acyl-group to the sn-1 position of sn-glycerol 3-phosphate to form 1-acyl-sn-glycerol 3-phosphate (lysophosphatidic acid or LPA). Third, the enzyme 1-acyl-sn-glycerol-3-phosphate acyltransferase converts LPA into phosphatidic acid (PA or 1,2-diacyl-sn-glycerol 3-phosphate) by esterifying an acyl-group to the sn-2 position of the glycerol backbone. PA is then transferred to the inner mitochondrial membrane to continue cardiolipin synthesis. Fourth, magnesium-dependent phosphatidate cytidylyltransferase catalyzes the conversion of PA into CDP-diacylglycerol. Fifth, CDP-diacylglycerol--glycerol-3-phosphate 3-phosphatidyltransferase synthesizes phosphatidylglycerophosphate (PGP). Sixth, phosphatidylglycerophosphatase and protein-tyrosine phosphatase dephosphorylates PGP to form phosphatidylglycerol (PG). Last, cardiolipin synthase catalyzes the synthesis of cardiolipin by transferring a phosphatidyl group from a second CDP-diacylglycerol to PG. It requires a divalent metal cation cofactor.

References
PMID 15057822, PMID 22673903, PMID 15489334, PMID 15632090